Path2Models BMID000000142133: Methane metabolism
Organism: Caldisphaera lagunensis (strain DSM 15908 / JCM 11604 / IC-154)
18 reactions and 31 genes.
The model assigns no subsystems; reactions are grouped by the KEGG pathway of their KEGG reaction, so a group may be only a fragment of its pathway. Arrows are two-way because the pipeline did not curate directions.

1. D-fructose-1,6-bisphosphate D-glyceraldehyde-3-phosphate-lyase (glycerone-phosphate-forming), EC 4.1.2.13
   D-fructofuranose 1,6-bisphosphate(4-) ⇌ D-glyceraldehyde 3-phosphate + glycerone phosphate  (intracellular)
   Genes: fba [Calag_1041] or fbp [Calag_1168]

2. D-Fructose-1,6-bisphosphate 1-phosphohydrolase, EC 3.1.3.11
   H2O + D-fructofuranose 1,6-bisphosphate(4-) ⇌ beta-D-fructofuranose 6-phosphate(2-) + phosphate  (intracellular)
   Genes: fbp [Calag_1168]

3. D-arabino-hex-3-ulose-6-phosphate isomerase, EC 5.3.1.27
   beta-D-fructofuranose 6-phosphate(2-) ⇌ D-arabino-hex-3-ulose 6-phosphate(2-)  (intracellular)
   Genes: hxlB [Calag_1357]

4. D-arabino-hex-3-ulose-6-phosphate formaldehyde-lyase (D-ribulose-5-phosphate-forming), EC 4.1.2.-, 4.1.2.43
   D-ribulose 5-phosphate(2-) + formaldehyde ⇌ D-arabino-hex-3-ulose 6-phosphate(2-)  (intracellular)
   Genes: CALAG_RS00325 [Calag_0067]

5. ATP:D-fructose-6-phosphate 1-phosphotransferase, EC 2.7.1.11
   H(+) + D-fructofuranose 1,6-bisphosphate(4-) + ADP ⇌ ATP + beta-D-fructofuranose 6-phosphate(2-)  (intracellular)
   Genes: fbp [Calag_1168]

6. Acetate:CoA ligase (AMP-forming), EC 6.2.1.1
   diphosphate(3-) + AMP + acetyl-CoA(4-) ⇌ CoA + acetate + ATP  (intracellular)
   Genes: CALAG_RS00290 [Calag_0060] or CALAG_RS00605 [Calag_0127] or CALAG_RS00610 [Calag_0128] or CALAG_RS01240 [Calag_0256] or acs [Calag_0809] or CALAG_RS07540 [Calag_1542]

7. O-phospho-L-serine phosphohydrolase, EC 3.1.3.2, 3.1.3.26, 3.1.3.3, 3.1.3.8
   H2O + O-phospho-L-serine ⇌ L-serine + phosphate  (intracellular)
   Genes: CALAG_RS03800 [Calag_0781]

8. 5,10-Methylenetetrahydrofolate:glycine hydroxymethyltransferase, EC 2.1.2.1
   (6R)-5,10-methylenetetrahydrofolate + H2O + glycine ⇌ L-serine + (6S)-5,6,7,8-tetrahydrofolate  (intracellular)
   Genes: glyA [Calag_1193] or gcvT [Calag_1559]

9. 5,10-methylenetetrahydromethanopterin:glycine hydroxymethyltransferase, EC 2.1.2.-, 2.1.2.1
   H2O + glycine + 5,10-methylenetetrahydromethanopterin(3-) ⇌ L-serine + 5,6,7,8-tetrahydromethanopterin(3-)  (intracellular)
   Genes: glyA [Calag_1193]

10. L-Serine:glyoxylate aminotransferase, EC 2.6.1.45
   L-serine + glyoxylate ⇌ glycine + 3-hydroxypyruvate  (intracellular)
   Genes: glyA [Calag_1193]

11. formate:NADP+ oxidoreductase, EC 1.2.1.2, 1.2.1.43
   formate + NADP(+) ⇌ CO(2) + NADPH  (intracellular)
   Genes: fdhF [Calag_1200]

12. pyruvate:ferredoxin 2-oxidoreductase (CoA-acetylating), EC 1.2.7.-, 1.2.7.1
   H(+) + CO(2) + reduced ferredoxin + acetyl-CoA(4-) ⇌ CoA + oxidized ferredoxin + pyruvate  (intracellular)
   Genes: CALAG_RS02770 [Calag_0567] or CALAG_RS02775 [Calag_0568] or CALAG_RS02780 [Calag_0569] or CALAG_RS02785 [Calag_0570] or CALAG_RS05305 [Calag_1088] or CALAG_RS05310 [Calag_1089] or CALAG_RS05315 [Calag_1090] or CALAG_RS05320 [Calag_1091] or CALAG_RS01500 [Calag_0308] or CALAG_RS02825 [Calag_0578] or lpdA [Calag_1243]

13. ATP:pyruvate,water phosphotransferase, EC 2.7.9.2
   H2O + pyruvate + ATP ⇌ 2 H(+) + AMP + phosphoenolpyruvate + phosphate  (intracellular)
   Genes: ppsA [Calag_1546] or pyk [Calag_0631]

14. 2-phospho-D-glycerate hydro-lyase (phosphoenolpyruvate-forming), EC 4.2.1.11
   H2O + phosphoenolpyruvate ⇌ 2-phospho-D-glycerate  (intracellular)
   Genes: eno [Calag_0254]

15. 2-Phospho-D-glycerate 2,3-phosphomutase, EC 5.4.2.1, 5.4.2.4
   3-phospho-D-glycerate ⇌ 2-phospho-D-glycerate  (intracellular)
   Genes: CALAG_RS07110 [Calag_1455]

16. Formate:NAD+ oxidoreductase, EC 1.2.1.2
   formate + NAD(+) ⇌ NADH(2-) + CO(2)  (intracellular)
   Genes: fdhF [Calag_1200]

17. (S)-malate:NAD+ oxidoreductase, EC 1.1.1.299, 1.1.1.37, 1.1.1.38
   H(+) + NADH(2-) + oxaloacetate ⇌ NAD(+) + (S)-malate  (intracellular)
   Genes: CALAG_RS06075 [Calag_1244]

18. 3-Phospho-D-glycerate:NAD+ 2-oxidoreductase, EC 1.1.1.95
   H(+) + NADH(2-) + 3-phospho-hydroxypyruvate ⇌ 3-phospho-D-glycerate + NAD(+)  (intracellular)
   Genes: CALAG_RS04705 [Calag_0968]

Genes: fba, fbp, eno, CALAG_RS07110, CALAG_RS02770, CALAG_RS02775, CALAG_RS02780, CALAG_RS02785, CALAG_RS05305, CALAG_RS05310, CALAG_RS05315, CALAG_RS05320, CALAG_RS01500, CALAG_RS02825, lpdA, CALAG_RS00290, CALAG_RS00605, CALAG_RS00610, CALAG_RS01240, acs, CALAG_RS07540, CALAG_RS06075, CALAG_RS00325, hxlB, CALAG_RS04705, CALAG_RS03800, glyA, gcvT, ppsA, pyk, fdhF